Cardiolipin Biosynthesis CL(i-12:0/i-15:0/21:0/a-21:0) (PW536319)

Organism: Mus musculus
Category: Metabolic
Propagated by homology from PW412467

Reactions among these elements
1. Dihydroxyacetone phosphate + NADH => Glycerol 3-phosphate + NAD; catalyst: Glycerol-3-phosphate dehydrogenase [NAD(+)], cytoplasmic (Gpd1)
2. Isododecanoyl-CoA + Glycerol 3-phosphate => Coenzyme A + LysoPA(i-12:0/0:0); catalyst: Glycerol-3-phosphate acyltransferase
3. LysoPA(i-12:0/0:0) + Isopentadecanoyl-CoA => PA(i-12:0/i-15:0) + Coenzyme A; catalyst: 1-Acyl-sn-glycerol-3-phosphate acyltransferase epsilon
4. Cytidine triphosphate + PA(i-12:0/i-15:0) => Pyrophosphate + CDP-DG(i-12:0/i-15:0); catalyst: Phosphatidate cytidylyltransferase 2
5. CDP-DG(i-12:0/i-15:0) + Glycerol 3-phosphate => PGP(i-12:0/i-15:0) + Cytidine monophosphate; catalyst: CDP-diacylglycerol--glycerol-3-phosphate 3-phosphatidyltransferase, mitochondrial

Proteins
Glycerol-3-phosphate dehydrogenase [NAD(+)], cytoplasmic (Gpd1, P13707); Glycerol-3-phosphate dehydrogenase [NAD(+)], cytoplasmic (Gpd1, Q5DTS5); 1-Acyl-sn-glycerol-3-phosphate acyltransferase epsilon (Agpat5, Q9D1E8); 1-acyl-sn-glycerol-3-phosphate acyltransferase epsilon (Agpat5, Q8CGN6); Phosphatidate cytidylyltransferase 2 (Cds2, Q99L43); Phosphatidate cytidylyltransferase 2 (Cds2, Q6NSU1); CDP-diacylglycerol--glycerol-3-phosphate 3-phosphatidyltransferase, mitochondrial (Pgs1, Q8BHF7); CDP-diacylglycerol--glycerol-3-phosphate 3-phosphatidyltransferase, mitochondrial (Pgs1, Q8R4R7); Phosphatidylglycerophosphatase and protein-tyrosine phosphatase 1 (Ptpmt1, Q66GT5); Phosphatidylglycerophosphatase and protein-tyrosine phosphatase 1 (Ptpmt1, Q9D622); Glycerol-3-phosphate acyltransferase; Cardiolipin synthase

Genes in the diagram
Gpam, Crls1

Metabolites
CDP-DG(i-12:0/i-15:0); Coenzyme A; Cytidine monophosphate; Cytidine triphosphate; Dihydroxyacetone phosphate; Glycerol 3-phosphate; Hydrogen Ion; Isododecanoyl-CoA; Isopentadecanoyl-CoA; LysoPA(i-12:0/0:0); NAD; NADH; PA(i-12:0/i-15:0); PG(16:0/16:0); PGP(i-12:0/i-15:0); Phosphate; Pyrophosphate; Water

Summary
Cardiolipin (CL) is an important component of the inner mitochondrial membrane where it constitutes about 20% of the total lipid composition. It is essential for the optimal function of numerous enzymes that are involved in mitochondrial energy metabolism (Wikipedia). Cardiolipin biosynthesis occurs mainly in the mitochondria, but there also exists an alternative synthesis route for CDP-diacylglycerol that takes place in the endoplasmic reticulum. This second route may supplement this pathway. All membrane-localized enzymes are coloured dark green in the image. First, dihydroxyacetone phosphate (or glycerone phosphate) from glycolysis is used by the cytosolic enzyme glycerol-3-phosphate dehydrogenase [NAD(+)] to synthesize sn-glycerol 3-phosphate. Second, the mitochondrial outer membrane enzyme glycerol-3-phosphate acyltransferase esterifies an acyl-group to the sn-1 position of sn-glycerol 3-phosphate to form 1-acyl-sn-glycerol 3-phosphate (lysophosphatidic acid or LPA). Third, the enzyme 1-acyl-sn-glycerol-3-phosphate acyltransferase converts LPA into phosphatidic acid (PA or 1,2-diacyl-sn-glycerol 3-phosphate) by esterifying an acyl-group to the sn-2 position of the glycerol backbone. PA is then transferred to the inner mitochondrial membrane to continue cardiolipin synthesis. Fourth, magnesium-dependent phosphatidate cytidylyltransferase catalyzes the conversion of PA into CDP-diacylglycerol. Fifth, CDP-diacylglycerol--glycerol-3-phosphate 3-phosphatidyltransferase synthesizes phosphatidylglycerophosphate (PGP). Sixth, phosphatidylglycerophosphatase and protein-tyrosine phosphatase dephosphorylates PGP to form phosphatidylglycerol (PG). Last, cardiolipin synthase catalyzes the synthesis of cardiolipin by transferring a phosphatidyl group from a second CDP-diacylglycerol to PG. It requires a divalent metal cation cofactor.